Stanieria-Cyanosphaera (paromita98/RECONSTRUCTION-OF-GENOME-SCALE-METABOLIC-MODEL): sorbitol biosynthesis II
Organism: Stanieria cyanosphaera
6 reactions and 1 gene.

1. D-Glucono-1,5-lactone lactonohydrolase, EC 3.1.1.17, 3.1.1.18
   H2O + Gluconolactone => H+ + GLCN  (cytosol)
   Genes: NC_019748_1_1670063_1670905

2. ATP:D-Gluconate 6-phosphotransferase, EC 2.7.1.12
   ATP + GLCN => H+ + ADP + 6-Phospho-D-gluconate  (cytosol)

3. L-Arabinono-1,5-lactone lactonohydrolase, EC 3.1.1.17, 3.1.1.18
   H2O + L-Arabinono-1,5-lactone => H+ + L-Arabinonate  (cytosol)
   Genes: NC_019748_1_1670063_1670905

4. L-Gulono-1,4-lactone lactonohydrolase, EC 3.1.1.17, 3.1.1.18
   H2O + L-Gulonolactone <=> H+ + Gulonate  (cytosol)
   Genes: NC_019748_1_1670063_1670905

5. epsilon-Caprolactone lactonohydrolase, EC 3.1.1.17, 3.1.1.18
   H2O + 2-Oxepanone => H+ + 6-Hydroxyhexanoate  (cytosol)
   Genes: NC_019748_1_1670063_1670905

6. L-Dehydroascorbate lactonohydrolase, EC 3.1.1.17, 3.1.1.18
   H2O + Dehydroascorbate => 2,3-Dioxo-L-gulonate  (cytosol)
   Genes: NC_019748_1_1670063_1670905